# Cardiolipin Biosynthesis CL(12:0/a-13:0/14:0/19:0) (PW267842)

Organism: Mus musculus
Category: Metabolic
Propagated by homology from PW193352

## Summary
Cardiolipin (CL) is an important component of the inner mitochondrial membrane where it constitutes about 20% of the total lipid composition. It is essential for the optimal function of numerous enzymes that are involved in mitochondrial energy metabolism (Wikipedia). Cardiolipin biosynthesis occurs mainly in the mitochondria, but there also exists an alternative synthesis route for CDP-diacylglycerol that takes place in the endoplasmic reticulum. This second route may supplement this pathway. All membrane-localized enzymes are coloured dark green in the image. First, dihydroxyacetone phosphate (or glycerone phosphate) from glycolysis is used by the cytosolic enzyme glycerol-3-phosphate dehydrogenase [NAD(+)] to synthesize sn-glycerol 3-phosphate. Second, the mitochondrial outer membrane enzyme glycerol-3-phosphate acyltransferase esterifies an acyl-group to the sn-1 position of sn-glycerol 3-phosphate to form 1-acyl-sn-glycerol 3-phosphate (lysophosphatidic acid or LPA). Third, the enzyme 1-acyl-sn-glycerol-3-phosphate acyltransferase converts LPA into phosphatidic acid (PA or 1,2-diacyl-sn-glycerol 3-phosphate) by esterifying an acyl-group to the sn-2 position of the glycerol backbone. PA is then transferred to the inner mitochondrial membrane to continue cardiolipin synthesis. Fourth, magnesium-dependent phosphatidate cytidylyltransferase catalyzes the conversion of PA into CDP-diacylglycerol. Fifth, CDP-diacylglycerol--glycerol-3-phosphate 3-phosphatidyltransferase synthesizes phosphatidylglycerophosphate (PGP). Sixth, phosphatidylglycerophosphatase and protein-tyrosine phosphatase dephosphorylates PGP to form phosphatidylglycerol (PG). Last, cardiolipin synthase catalyzes the synthesis of cardiolipin by transferring a phosphatidyl group from a second CDP-diacylglycerol to PG. It requires a divalent metal cation cofactor.

## Reactions among these elements
1. Dihydroxyacetone phosphate + NADH => Glycerol 3-phosphate + NAD; enzyme: Glycerol-3-phosphate dehydrogenase [NAD(+)], cytoplasmic (Gpd1)
2. Lauroyl-CoA + Glycerol 3-phosphate => Coenzyme A + LysoPA(12:0/0:0); enzyme: Glycerol-3-phosphate acyltransferase (Gpam), glycerol-3-phosphate acyltransferase

## Proteins
Glycerol-3-phosphate dehydrogenase [NAD(+)], cytoplasmic (Gpd1, P13707); Glycerol-3-phosphate dehydrogenase [NAD(+)], cytoplasmic (Gpd1, Q5DTS5); 1-Acyl-sn-glycerol-3-phosphate acyltransferase epsilon (Agpat5, Q9D1E8); 1-acyl-sn-glycerol-3-phosphate acyltransferase epsilon (Agpat5, Q8CGN6); Phosphatidate cytidylyltransferase 2 (Cds2, Q99L43); Phosphatidate cytidylyltransferase 2 (Cds2, Q6NSU1); CDP-diacylglycerol--glycerol-3-phosphate 3-phosphatidyltransferase, mitochondrial (Pgs1, Q8BHF7); CDP-diacylglycerol--glycerol-3-phosphate 3-phosphatidyltransferase, mitochondrial (Pgs1, Q8R4R7); Phosphatidylglycerophosphatase and protein-tyrosine phosphatase 1 (Ptpmt1, Q66GT5); Phosphatidylglycerophosphatase and protein-tyrosine phosphatase 1 (Ptpmt1, Q9D622); Glycerol-3-phosphate acyltransferase; Cardiolipin synthase

## Genes in the diagram
Gpam, Crls1

## Metabolites
Anteisotridecanoyl-CoA; Coenzyme A; Cytidine monophosphate; Cytidine triphosphate; Dihydroxyacetone phosphate; Glycerol 3-phosphate; Hydrogen Ion; Lauroyl-CoA; LysoPA(12:0/0:0); NAD; NADH; PG(16:0/16:0); Phosphate; Pyrophosphate; Water